Cardiolipin Biosynthesis CL(16:1(9Z)/20:2(11Z,14Z)/20:3(11Z,14Z,17Z)/20:4(5Z,8Z,11Z,14Z)) (SMP0210701)

Organism: Homo sapiens
Category: Metabolite Pathway / Metabolic

Reactions among these elements
1. Dihydroxyacetone phosphate + NADH => Glycerol 3-phosphate + NAD; catalyst: Glycerol-3-phosphate dehydrogenase [NAD(+)], cytoplasmic (GPD1)
2. LysoPA(16:1(9Z)/0:0) + Eicosadienoyl-CoA => Coenzyme A + PA(16:1(9Z)/20:2(11Z,14Z)); catalyst: 1-Acyl-sn-glycerol-3-phosphate acyltransferase epsilon

Proteins
Glycerol-3-phosphate dehydrogenase [NAD(+)], cytoplasmic (GPD1, P21695); 1-Acyl-sn-glycerol-3-phosphate acyltransferase epsilon (AGPAT5, Q9NUQ2); Phosphatidate cytidylyltransferase 2 (CDS2, O95674); CDP-diacylglycerol--glycerol-3-phosphate 3-phosphatidyltransferase, mitochondrial (PGS1, Q32NB8); Phosphatidylglycerophosphatase and protein-tyrosine phosphatase 1 (PTPMT1, Q8WUK0); Cardiolipin synthase (CRLS1, Q9UJA2); Glycerol-3-phosphate acyltransferase

Genes in the diagram
GPAM

Metabolites
Coenzyme A; Cytidine monophosphate; Cytidine triphosphate; Dihydroxyacetone phosphate; Eicosadienoyl-CoA; Glycerol 3-phosphate; Hydrogen Ion; LysoPA(16:1(9Z)/0:0); NAD; NADH; PA(16:1(9Z)/20:2(11Z,14Z)); PG(16:0/16:0); Phosphate; Pyrophosphate; Water

Summary
Cardiolipin (CL) is an important component of the inner mitochondrial membrane where it constitutes about 20% of the total lipid composition. It is essential for the optimal function of numerous enzymes that are involved in mitochondrial energy metabolism (Wikipedia). Cardiolipin biosynthesis occurs mainly in the mitochondria, but there also exists an alternative synthesis route for CDP-diacylglycerol that takes place in the endoplasmic reticulum. This second route may supplement this pathway. All membrane-localized enzymes are coloured dark green in the image. First, dihydroxyacetone phosphate (or glycerone phosphate) from glycolysis is used by the cytosolic enzyme glycerol-3-phosphate dehydrogenase [NAD(+)] to synthesize sn-glycerol 3-phosphate. Second, the mitochondrial outer membrane enzyme glycerol-3-phosphate acyltransferase esterifies an acyl-group to the sn-1 position of sn-glycerol 3-phosphate to form 1-acyl-sn-glycerol 3-phosphate (lysophosphatidic acid or LPA). Third, the enzyme 1-acyl-sn-glycerol-3-phosphate acyltransferase converts LPA into phosphatidic acid (PA or 1,2-diacyl-sn-glycerol 3-phosphate) by esterifying an acyl-group to the sn-2 position of the glycerol backbone. PA is then transferred to the inner mitochondrial membrane to continue cardiolipin synthesis. Fourth, magnesium-dependent phosphatidate cytidylyltransferase catalyzes the conversion of PA into CDP-diacylglycerol. Fifth, CDP-diacylglycerol--glycerol-3-phosphate 3-phosphatidyltransferase synthesizes phosphatidylglycerophosphate (PGP). Sixth, phosphatidylglycerophosphatase and protein-tyrosine phosphatase dephosphorylates PGP to form phosphatidylglycerol (PG). Last, cardiolipin synthase catalyzes the synthesis of cardiolipin by transferring a phosphatidyl group from a second CDP-diacylglycerol to PG. It requires a divalent metal cation cofactor.

References
PMID 16678169, PMID 21173190, PMID 22409430, PMID 16460752, PMID 24549054, PMID 7772607, PMID 14702039, PMID 17974005